Lysine metabolism in Bacillus subtilis subsp. subtilis str. 168
Subsystem of Mergem of Model Exported from COBRA Toolbox translated to bigg (mergem v1.1.0) (felipeg210303/Bacillus_GEMs_Paper), a genome-scale metabolic model of Bacillus subtilis subsp. subtilis str. 168. It holds 3 reactions and 5 genes.
The model file names no subsystems; reactions are grouped by the subsystem or pathway that their identifiers have in BiGG, VMH, KEGG or MetaCyc, so a group may be only a fragment of its pathway.

reaction | equation | compartment | EC | gene rule | PMID
R_2OXOADOXm: 2-oxoadipatedehydrogenasecomplex | 2-Oxoadipate + CoA|Coenzyme A|CoA-SH|CoenzymeA|coA|coenzyme a + NAD+|NAD|Nicotinamide adenine dinucleotide|DPN|Diphosphopyridine nucleotide|Nadide|Nicotinamideadeninedinucleotide|nad → CO2|Carbon dioxide|co2 + Glutaryl-CoA + H+|h+ + NADH|DPNH|Nicotinamide adenine dinucleotide - reduced|Nicotinamideadeninedinucleotide-reduced|nadh | unknown or cytosol or extracellular | 1.2.1.52, 1.2.4.2, 1.8.1.4 | carA [BSU11230] and carB [BSU11240] and pyrAA [BSU15510] and pyrAB [BSU15520] | -
AOXHEXCYCL: R04175 | 6-Amino-2-oxohexanoate|2-Oxo-6-aminocaproate → 1,2-Didehydropiperidine-2-carboxylate|delta1-Piperideine-2-carboxylate + H2O|Water|HO-|OH-|h2o + H+|h+ | unknown or cytosol or extracellular | - | - | -
OXPTNDH: glutarate-semialdehyde:NAD+oxidoreductase | H2O|Water|HO-|OH-|h2o + NAD+|NAD|Nicotinamide adenine dinucleotide|DPN|Diphosphopyridine nucleotide|Nadide|Nicotinamideadeninedinucleotide|nad + 5-Oxopentanoate → Glutarate + H+|h+ + NADH|DPNH|Nicotinamide adenine dinucleotide - reduced|Nicotinamideadeninedinucleotide-reduced|nadh | unknown or cytosol or extracellular | 1.2.1.20 | gabD [BSU03910] | -

Genes: carA, carB, pyrAA, pyrAB, gabD